SRR9274719.asm1 (Gibbons-Lab/2021_microbiome_course_data): Carbohydrates and related molecules
Organism: an organism or community that the file does not name
9 reactions and 6 genes.
The model file names no subsystems; reactions are grouped by the subsystem or pathway that their identifiers have in BiGG, VMH, KEGG or MetaCyc, so a group may be only a fragment of its pathway.

- Starch -> Dextrin in the extracellular space. Alpha amylase (EC 3.2.1.1), encoded by k141_7_1.
- L-Arabinose + H+ + NADPH <-> L Arabinitol + NADP+ in the cytosol. Arabinose reductase (EC 1.1.1.2, 1.1.1.21), encoded by k141_28_49.
- Cellobiose + H2O -> 2 D-Glucose in the extracellular space. Beta glucosidase  cellobiose (EC 3.2.1.21, 3.2.1.74), encoded by k141_34_97.
- ATP + D Gluconate <-> 6-Phospho-D-gluconate + ADP + H+ in the cytosol. Gluconokinase (EC 2.7.1.12), no gene assigned.
- Alpha L Arabinan + 3 H2O -> 3 L-Arabinose in the extracellular space. Alpha N arabinofuranosidase, encoded by k141_3_7.
- 2-Methylcitrate <-> Methylisocitrate in the cytosol. Methyl cis aconitase, no gene assigned.
- Dextrin + 2 H2O -> 2 D-Glucose in the cytosol. Maltodextrin glucosidase  dextrin, encoded by k141_51_4.
- H2O + Salicin 6-phosphate -> 2 Hydroxymethyl phenol + D-Glucose 6-phosphate in the cytosol. Salicin 6 phosphate glucohydrolase (EC 3.2.1.86), encoded by k141_34_97.
- H+ + L-tartrate -> CO2 + (R)-Glycerate in the cytosol. Tartrate decarboxylase (EC 4.1.1.73), encoded by k141_6_23.